Glycosaminoglycan degradation in Chromobacterium violaceum (strain ATCC 12472 / DSM 30191 / JCM 1249 / NBRC 12614 / NCIMB 9131 / NCTC 9757)
Subsystem of Path2Models BMID000000140220, a genome-scale metabolic model of Chromobacterium violaceum (strain ATCC 12472 / DSM 30191 / JCM 1249 / NBRC 12614 / NCIMB 9131 / NCTC 9757). It holds 2 reactions and 1 gene.
The model assigns no subsystems; reactions are grouped by the KEGG pathway of their KEGG reaction, so a group may be only a fragment of its pathway. Arrows are two-way because the pipeline did not curate directions.

1. R07809_c (MNXR17571_i), EC 3.2.1.52
   H2O + MNXM9280 <-> N-acetyl-D-galactosamine + MNXM9325  (intracellular)
   Genes: CV_RS07280 [CV_1493]
   KEGG R07809

2. R07810_c (MNXR17572_i), EC 3.2.1.52
   H2O + MNXM7904 <-> N-acetyl-D-galactosamine + MNXM9325  (intracellular)
   Genes: CV_RS07280 [CV_1493]
   KEGG R07810